Reactions with no subsystem in Campylobacter jejuni subsp jejuni LMG 9872
Subsystem of AGORA2 Campylobacter jejuni subsp jejuni LMG 9872, a genome-scale metabolic model of Campylobacter jejuni subsp jejuni LMG 9872, version 2.01. It holds 25 reactions and 14 genes.

1. ATP synthase (four protons for one ATP), periplasmatic
   ADP [cytosol] + 4 H+ [periplasm] + phosphate [cytosol] => ATP [cytosol] + H2O [cytosol] + 3 H+ [cytosol]

2. cytochrome oxidase bd (ubiquinol-8: 2 protons), periplasmatic
   2 H+ [cytosol] + 0.5 O2 [cytosol] + Ubiquinol-8 [cytosol] => H2O [cytosol] + 2 H+ [periplasm] + Ubiquinone-8 [cytosol]

3. flavin reductase (NAD), EC 1.5.1.36, 1.5.1.41
   H+ + NADH + Riboflavin => NAD+ + Reduced riboflavin  (cytosol)
   Genes: CJE89_RS04685

4. hydrogenase (ubiquinone-8: 2 protons), periplasmatic
   Hydrogen [cytosol] + 2 H+ [cytosol] + Ubiquinone-8 [cytosol] => 2 H+ [periplasm] + Ubiquinol-8 [cytosol]

5. NADH dehydrogenase (ubiquinone-8 & 3.5 protons), periplasmatic
   4.5 H+ [cytosol] + NADH [cytosol] + Ubiquinone-8 [cytosol] => 3.5 H+ [periplasm] + NAD+ [cytosol] + Ubiquinol-8 [cytosol]

6. Respiratory nitrate reductase, periplasmic (Ubiquinol), periplasmatic
   Nitrate [periplasm] + Ubiquinol-8 [cytosol] => H2O [periplasm] + Nitrite [periplasm] + Ubiquinone-8 [cytosol]

7. Ammonia-forming cytochrome c nitrite reductase, periplasmic (Menaquinol), periplasmatic
   2 H+ [periplasm] + 3 Menaquinol 8 [cytosol] + Nitrite [periplasm] => 2 H2O [periplasm] + 3 Menaquinone 8 [cytosol] + Ammonium [periplasm]

8. Hydrogenase (menaquinone8: 2 protons), periplasmatic
   Hydrogen [cytosol] + 2 H+ [cytosol] + Menaquinone 8 [cytosol] => 2 H+ [periplasm] + Menaquinol 8 [cytosol]

9. Cytochrome oxidase, proton pump (Menaquinol), periplasmatic
   4 H+ [cytosol] + Menaquinol 8 [cytosol] + 0.5 O2 [cytosol] => H2O [cytosol] + 4 H+ [periplasm] + Menaquinone 8 [cytosol]

10. bio1
   0.0030965 10-Formyltetrahydrofolate + 0.0030965 2-Demethylmenaquinone 8 + 0.0030965 5-Methyltetrahydrofolate + 0.0030965 acyl carrier protein + 0.025011 Peptidoglycan polymer (n subunits) + 0.0030965 Adenosylcobalamin + 0.42793 L-alanine + 0.0030965 S-Adenosyl-L-methionine + 0.2467 L-arginine + 0.20083 L-asparagine + 0.20083 L-aspartate + 40.1102 ATP + 0.0030965 calcium(2+) + 0.0030965 Chloride + 0.010648 cardiolipin (tetraoctadecanoyl, n-C18:0) + 0.010648 cardiolipin (14-methyl-hexadecanoyl, anteiso-C17) + 0.010648 cardiolipin (15-methyl-hexadecanoyl, iso-C17) + 0.0030965 CoA + 0.0030965 Co2+ + 0.025011 core oligosaccharide lipid A + 0.084104 CTP + 0.0030965 Cu2+ + 0.076147 L-cysteine + 0.022305 dATP + 0.0097425 dCTP + 0.0097425 dGTP + DNA replication + 0.02504 dTDP-L-rhamnose + 0.022305 dTTP + 0.0030965 FAD + 0.0030965 Fe2+ + 0.0030965 Fe3+ + 0.21909 L-glutamine + 0.21909 L-glutamate + 0.50987 Glycine + 0.0030965 Reduced glutathione + 0.13541 GTP + 35.5403 H2O + 0.079264 L-histidine + 0.2418 L-isoleucine + 0.0030965 potassium + 0.02504 KDO(2)-lipid IV(A) with laurate + 0.37539 L-leucine + 0.28544 L-lysine + 0.1278 L-methionine + 0.0030965 magnesium + 0.0030965 Mn2+ + 0.0030965 Menaquinone 8 + 0.0030965 NAD+ + 0.0030965 NADP+ + 0.010648 phosphatidylethanolamine (dioctadecanoyl, n-C18:0) + 0.010648 Phosphatidylethanolamine (14-methyl-hexadecanoyl, anteiso-C17) + 0.010648 Phosphatidylethanolamine (15-methyl-hexadecanoyl, iso-C17) + 0.010648 Phosphatidylglycerol (dioctadecanoyl, n-C18:0) + 0.010648 Phosphatidylglycerol (14-methyl-hexadecanoyl, anteiso-C17) + 0.010648 Phosphatidylglycerol (15-methyl-hexadecanoyl, iso-C17) + 0.15452 L-phenylalanine + 0.0030965 Protoheme + 0.18435 L-proline + Protein biosynthesis + 0.0030965 Putrescine + 0.0030965 Pyridoxal 5-phosphate + 0.0030965 Ubiquinone-8 + 0.0030965 Riboflavin + RNA transcription + 0.17946 L-serine + 0.0030965 Siroheme + 0.0030965 sulfate + 0.0030965 Spermidine + 0.0030965 5,6,7,8-Tetrahydrofolate + 0.0030965 Thiamine diphosphate + 0.21107 L-threonine + 0.047202 L-tryptophan + 0.12068 L-tyrosine + 0.025011 Undecaprenyl diphosphate + 0.090832 UTP + 0.35223 L-valine + 0.0030965 Zinc => 0.025011 Peptidoglycan polymer (n-1 subunits) + 40 ADP + 0.0030965 apoprotein + Produced biomass + 0.0030965 Cobinamide + 0.0030965 5,6-Dimethylbenzimidazole + 40 H+ + 39.9969 phosphate + 0.48461 Diphosphate  (cytosol)

11. cytochrome oxidase bd (menaquinol-8: 2 protons), periplasmatic
   2 H+ [cytosol] + Menaquinol 8 [cytosol] + 0.5 O2 [cytosol] => H2O [cytosol] + 2 H+ [periplasm] + Menaquinone 8 [cytosol]

12. Dimethyl sulfoxide reductase (Menaquinol 8), EC 1.8.5.3
   Dimethyl sulfoxide + Menaquinol 8 => Dimethyl sulfide + H2O + Menaquinone 8  (cytosol)
   Genes: (CJE89_RS08680 or CJE89_RS08675 or CJE89_RS08670 or CJE89_RS08685) and CJE89_RS01530 and CJE89_RS01535

13. Dimethyl sulfoxide reductase (Menaquinol), periplasmatic
   Dimethyl sulfoxide [periplasm] + Menaquinol 8 [cytosol] => Dimethyl sulfide [periplasm] + H2O [periplasm] + Menaquinone 8 [cytosol]

14. Respiratory nitrate reductase, periplasmic (Menaquinol), periplasmatic
   Menaquinol 8 [cytosol] + Nitrate [periplasm] => H2O [periplasm] + Menaquinone 8 [cytosol] + Nitrite [periplasm]

15. Ammonia-forming cytochrome c nitrite reductase, periplasmic (Ubiquinol), periplasmatic
   2 H+ [periplasm] + Nitrite [periplasm] + 3 Ubiquinol-8 [cytosol] => 2 H2O [periplasm] + Ammonium [periplasm] + 3 Ubiquinone-8 [cytosol]

16. Trimethylamine N-oxide reductase (menaquinol 8), EC 1.6.6.9
   H+ + Menaquinol 8 + Trimethylamine N-oxide => H2O + Menaquinone 8 + trimethylamine  (cytosol)
   Genes: CJE89_RS01535 and CJE89_RS01530 and (CJE89_RS08675 or CJE89_RS08680 or CJE89_RS08685 or CJE89_RS08670)

17. Trimethylamine N-oxide reductase menaquinol 8 (extracellular) irreversible, periplasmatic
   H+ [periplasm] + Menaquinol 8 [cytosol] + Trimethylamine N-oxide [periplasm] => H2O [periplasm] + Menaquinone 8 [cytosol] + trimethylamine [periplasm]

18. Trimethylamine N-oxide reductase demethylmenaquinol 8 (extracellular), periplasmatic
   2-Demethylmenaquinol 8 [cytosol] + H+ [periplasm] + Trimethylamine N-oxide [periplasm] <=> 2-Demethylmenaquinone 8 [cytosol] + H2O [periplasm] + trimethylamine [periplasm]

19. Hydrogenase (Demethylmenaquinone-8: 2 protons), EC 1.12.99.6
   2-Demethylmenaquinone 8 + Hydrogen => 2-Demethylmenaquinol 8  (cytosol)
   Genes: CJE89_RS06520 and unknown gene

20. Dimethyl sulfoxide reductase (Demethylmenaquinol 8), EC 1.8.5.3
   2-Demethylmenaquinol 8 + Dimethyl sulfoxide => 2-Demethylmenaquinone 8 + Dimethyl sulfide + H2O  (cytosol)
   Genes: CJE89_RS01530 and (CJE89_RS08675 or CJE89_RS08680 or CJE89_RS08685 or CJE89_RS08670) and CJE89_RS01535

21. Dimethyl sulfoxide reductase (2-demethylmenaquinone), periplasmatic
   2-Demethylmenaquinol 8 [cytosol] + Dimethyl sulfoxide [periplasm] => 2-Demethylmenaquinone 8 [cytosol] + Dimethyl sulfide [periplasm] + H2O [periplasm]

22. Trimethylamine N-oxide reductase (demethylmenaquinol 8), EC 1.6.6.9
   2-Demethylmenaquinol 8 + H+ + Trimethylamine N-oxide => 2-Demethylmenaquinone 8 + H2O + trimethylamine  (cytosol)
   Genes: CJE89_RS01530 and (CJE89_RS08685 or CJE89_RS08670 or CJE89_RS08675 or CJE89_RS08680) and CJE89_RS01535

23. sn-glycerol 3-phosphate:quinone oxidoreductase
   Glycerol 3-phosphate + Chinone <=> Dihydroxyacetone phosphate + Hydroquinone  (cytosol)
   Genes: WP_002933851.1

24. cytochrome-c oxidase (2 protons), EC 1.9.3.1
   2 Ferrocytochrome C + 2 H+ + 0.5 O2 => 2 Ferricytochrome c + H2O  (cytosol)
   Genes: CJE89_RS07165 or CJE89_RS07160 or CJE89_RS07155 or CJE89_RS07150

25. Cytochrome c nitrite reductase, EC 1.7.2.2
   6 Ferricytochrome c + 2 H2O + Ammonium <=> 6 Ferrocytochrome C + 8 H+ + Nitrite  (cytosol)
   Genes: CJE89_RS00675